Secondary transporters in an organism or community that the file does not name
Subsystem of SRR9205976.asm1 (Gibbons-Lab/2021_microbiome_course_data), a genome-scale metabolic model of an organism or community that the file does not name. It holds 3 reactions and 3 genes.
The model file names no subsystems; reactions are grouped by the subsystem or pathway that their identifiers have in BiGG, VMH, KEGG or MetaCyc, so a group may be only a fragment of its pathway.

reaction | equation | compartment | EC | gene rule | PMID
CAt6 | Calcium [cytosol] + Sodium [extracellular space] <-> Calcium [extracellular space] + Sodium [cytosol] | several | - | k141_5_58 | -
GALt2_3 | Beta D-Galactose [extracellular space] + H+ [extracellular space] -> Beta D-Galactose [cytosol] + H+ [cytosol] | several | - | - | -
NAt6 | H+ [extracellular space] + Sodium [extracellular space] -> H+ [cytosol] + Sodium [cytosol] | several | - | k141_26_26 or k141_28_14 | -

Genes: k141_5_58, k141_26_26, k141_28_14